One subsystem of 997873.77 (emmamglass/PATHGENN), a genome-scale metabolic model of Bacteroides caccae CL03T12C61: 3 reactions and 5 genes.
The model file names no subsystems; reactions are grouped by the subsystem or pathway that their identifiers have in BiGG, VMH, KEGG or MetaCyc, so a group may be only a fragment of its pathway.
Gene identifiers with a prefix, such as laj:A0128_11770, appear to be sequence matches in KEGG and can belong to other species.

- Acrylyl-CoA + FADH2 → FAD + Propionyl-CoA in the cytosol. Propanoyl-Coa:(Acceptor) 2,3-Oxidoreductase (EC 1.3.99.3), encoded by laj:A0128_11770 or dml:Dmul_11600.
- L-Aspartate + H+ → beta-Alanine + CO2 in the cytosol. L-Aspartate 1-Carboxy-Lyase (Beta-Alanine-Forming) (EC 4.1.1.11, 4.1.1.15), encoded by bcac:CGC64_01405 or bcac:CGC64_07760.
- ATP + beta-Alanine + Pantoate → PPi + AMP + 2 H+ + PAN in the cytosol. Pantoate:Beta-Alanine Ligase (Amp-Forming) (EC 6.3.2.1), encoded by bcac:CGC64_07755.

Genes: laj:A0128_11770, dml:Dmul_11600, bcac:CGC64_01405, bcac:CGC64_07760, bcac:CGC64_07755

Subsystem: beta-Alanine metabolism